AGORA 1.03 Clostridium cellobioparum DSM 1351 = ATCC 15832: Methionine and cysteine metabolism
Organism: Clostridium cellobioparum DSM 1351 = ATCC 15832
25 reactions and 28 genes.

- 5 Methyltetrahydropteroyltri L glutamate + S-Adenosyl-L-homocysteine + proton <=> S-Adenosyl-L-methionine + Tetrahydropteroyltri L glutamate in the cytosol. Methyltransferase, encoded by g.240320.CDS.4834.
- S-Adenosyl-L-homocysteine + Water <=> Adenosine + L-homocysteine in the cytosol. Adenosylhomocysteinase, encoded by g.240320.CDS.293 or g.240320.CDS.4790.
- O-Acetyl-L-homoserine + Reduced thioredoxin + thiosulfate(2-) <=> acetate + proton + L-homocysteine + Sulfite + Oxidized thioredoxin in the cytosol. O-Acetyl-L-homoserine acetate-lyase, encoded by g.240320.CDS.1765 or g.240320.CDS.475 or g.240320.CDS.1383 or g.240320.CDS.5157 or g.240320.CDS.1153 or g.240320.CDS.4815.
- O-Acetyl-L-serine + Reduced thioredoxin + thiosulfate(2-) <=> acetate + L-cysteine + proton + Sulfite + Oxidized thioredoxin in the cytosol. cysteine synthase (Thiosulfate), encoded by g.240320.CDS.1709 or g.240320.CDS.1042.
- L-cysteine + Water => Hydrogen sulfide + Ammonium + pyruvate in the cytosol. Cysteine Desulfhydrase (EC 4.4.1.1, 4.4.1.28, 4.4.1.8), encoded by g.240320.CDS.1460.
- O-Acetyl-L-homoserine + Hydrogen sulfide => acetate + proton + L-homocysteine in the cytosol. O-acetylhomoserine (thiol)-lyase (EC 2.5.1.49), encoded by g.240320.CDS.5157 or g.240320.CDS.1153 or g.240320.CDS.4815 or g.240320.CDS.475 or g.240320.CDS.1383 or g.240320.CDS.1765.
- L-homocysteine + L-serine => L-cystathionine + Water in the cytosol. Cystathionine Beta-Synthase (EC 4.2.1.22), encoded by g.240320.CDS.1133 or g.240320.CDS.1133.
- L-cystathionine + Water => 2-Oxobutanoate + L-cysteine + Ammonium in the cytosol. Cystathionine G-Lyase (EC 4.4.1.1), encoded by g.240320.CDS.1460.
- Water + O-Succinyl-L-homoserine <=> 2-Oxobutanoate + proton + Ammonium + Succinate in the cytosol. O-succinylhomoserine lyase (elimination), reversible (EC 2.5.1.48, 4.2.99.9, 4.3.1), encoded by g.240320.CDS.2941.
- L-cysteine + O-Succinyl-L-homoserine <=> L-cystathionine + proton + Succinate in the cytosol. O-succinylhomoserine lyase reversible, encoded by g.240320.CDS.2941.
- O-Acetyl-L-homoserine + L-cysteine => acetate + L-cystathionine + proton in the cytosol. O-Acetyl-L-homoserine succinate-lyase (adding cysteine) (EC 2.5.1.48), encoded by g.240320.CDS.2941.
- 5-Methyltetrahydrofolate + L-homocysteine => proton + L-methionine + 5,6,7,8-Tetrahydrofolate in the cytosol. Methionine Synthase (EC 2.1.1.13), encoded by g.240320.CDS.547 or g.240320.CDS.1622.
- ATP + Water + L-methionine => S-Adenosyl-L-methionine + hydrogenphosphate + Diphosphate in the cytosol. Methionine Adenosyltransferase (EC 2.5.1.6), encoded by g.240320.CDS.3612 or g.240320.CDS.4892.
- 5 Methyltetrahydropteroyltri L glutamate + L-homocysteine => L-methionine + Tetrahydropteroyltri L glutamate in the cytosol. 5 methyltetrahydropteroyltriglutamate homocysteine S methyltransferase, encoded by g.240320.CDS.4834.
- O-Acetyl-L-serine + Hydrogen sulfide => acetate + L-cysteine + proton in the cytosol. cysteine synthase (EC 2.5.1.47, 2.5.1.65), encoded by g.240320.CDS.1042 or g.240320.CDS.1709.
- Hydrogen sulfide + O-Succinyl-L-homoserine => proton + L-homocysteine + Succinate in the cytosol. O-succinylhomoserine lyase (H2S), irreversible (EC 2.5.1.-, 2.5.1.48), encoded by g.240320.CDS.1153 or g.240320.CDS.5157 or g.240320.CDS.4815 or g.240320.CDS.1765 or g.240320.CDS.475 or g.240320.CDS.1383.
- S-Adenosyl-L-homocysteine + Water <=> Adenine + S-Ribosyl-L-homocysteine in the cytosol. S-adenosylhomocysteine nucleosidase reversible (EC 3.2.2.9), encoded by g.240320.CDS.903 and g.240320.CDS.903.
- S-Ribosyl-L-homocysteine => 4,5-dihydroxy-2,3-pentanedione + L-homocysteine in the cytosol. S-ribosylhomocysteine cleavage enzyme (EC 4.4.1.21), no gene assigned.
- 2-Hydroxy-3-keto-5-methylthiopentenyl-1-phosphate => 2,3-diketo-5-methylthio-1-phosphopentane in the cytosol. 2-Hydroxy-3-keto-5-methylthiopentenyl-1-phosphate isomerase, encoded by g.240320.CDS.2296.
- Acetyl-CoA + L-homoserine <=> O-Acetyl-L-homoserine + Coenzyme A in the cytosol. homoserine O-trans-acetylase (EC 2.3.1.31), encoded by g.240320.CDS.3463.
- L-homoserine + Succinyl-CoA => Coenzyme A + O-Succinyl-L-homoserine in the cytosol. homoserine O-succinyltransferase (EC 2.3.1.46), encoded by g.240320.CDS.1234.
- 3-Mercaptolactate + Nicotinamide adenine dinucleotide <=> proton + 3-mercaptopyruvate + Nicotinamide adenine dinucleotide - reduced in the cytosol. 3-Mercaptolactate:NAD+ Oxidoreductase, encoded by g.240320.CDS.1669 or g.240320.CDS.416.
- Phosphoadenosine phosphosulfate + Reduced thioredoxin => 2 proton + adenosine 3,5-bismonophosphate(4-) + Sulfite + Oxidized thioredoxin in the cytosol. RE3009C, encoded by g.240320.CDS.989 and g.240320.CDS.989.
- Acetyl-CoA + L-serine => O-Acetyl-L-serine + Coenzyme A in the cytosol. Serine acetyltransferase (EC 2.3.1.30), encoded by g.240320.CDS.1723.
- L-serine => Ammonium + pyruvate in the cytosol. L-Serine Ammonia-Lyase Ec:4.3.1.17, encoded by g.240320.CDS.467 and g.240320.CDS.860.

Genes: g.240320.CDS.4834, g.240320.CDS.293, g.240320.CDS.4790, g.240320.CDS.903, g.240320.CDS.5157, g.240320.CDS.1153, g.240320.CDS.4815, g.240320.CDS.475, g.240320.CDS.1383, g.240320.CDS.1765, g.240320.CDS.1460, g.240320.CDS.1042, g.240320.CDS.1709, g.240320.CDS.1133, g.240320.CDS.2296, g.240320.CDS.3463, g.240320.CDS.1234, g.240320.CDS.1669, g.240320.CDS.416, g.240320.CDS.3612, g.240320.CDS.4892, g.240320.CDS.2941, g.240320.CDS.547, g.240320.CDS.1622, g.240320.CDS.989, g.240320.CDS.1723, g.240320.CDS.467, g.240320.CDS.860